Pathway: Metabolic pathways - Mucilaginibacter robiniae (part 3 of 6)
KEGG pathway mrob01100
Organism: Mucilaginibacter robiniae (Prokaryotes > Bacteria > Bacteroidota > Mucilaginibacter)
Derived from the reference map by orthology, which does not show that the pathway is active here.

Riboflavin biosynthesis, plants and bacteria, GTP => riboflavin/FMN/FAD (module M00125, partly present):
7. 6,7-Dimethyl-8-(D-ribityl)lumazine <=> Riboflavin. 2 6,7-Dimethyl-8-(D-ribityl)lumazine <=> Riboflavin + 5-Amino-6-(1-D-ribitylamino)uracil (R00066, EC 2.5.1.9). Catalysed by riboflavin synthase: HH214_19860.
8. Riboflavin <=> FMN. ATP + Riboflavin <=> ADP + FMN (R00549, EC 2.7.1.26). Catalysed by riboflavin kinase / FMN adenylyltransferase: HH214_02225.
9. FMN <=> FAD. ATP + FMN <=> Diphosphate + FAD (R00161, EC 2.7.7.2). Catalysed by riboflavin kinase / FMN adenylyltransferase: HH214_02225.

KDO2-lipid A biosynthesis, Raetz pathway, LpxL-LpxM type (module M00060, partly present):
1. UDP-N-acetyl-alpha-D-glucosamine <=> UDP-3-O-(3-hydroxytetradecanoyl)-N-acetylglucosamine. (3R)-3-Hydroxytetradecanoyl-[acyl-carrier protein] + UDP-N-acetyl-alpha-D-glucosamine <=> Acyl-carrier protein + UDP-3-O-(3-hydroxytetradecanoyl)-N-acetylglucosamine (R04567, EC 2.3.1.129). Catalysed by UDP-N-acetylglucosamine acyltransferase: lpxA (HH214_10005).
2. UDP-3-O-(3-hydroxytetradecanoyl)-N-acetylglucosamine <=> UDP-3-O-(3-hydroxytetradecanoyl)-D-glucosamine. UDP-3-O-(3-hydroxytetradecanoyl)-N-acetylglucosamine + H2O <=> UDP-3-O-(3-hydroxytetradecanoyl)-D-glucosamine + Acetate (R04587, EC 3.5.1.108). Catalysed by UDP-3-O-[3-hydroxymyristoyl] N-acetylglucosamine deacetylase / 3-hydroxyacyl-[acyl-carrier-protein] dehydratase: HH214_10010.
3. UDP-3-O-(3-hydroxytetradecanoyl)-D-glucosamine <=> UDP-2,3-bis(3-hydroxytetradecanoyl)glucosamine. UDP-3-O-(3-hydroxytetradecanoyl)-D-glucosamine + (3R)-3-Hydroxytetradecanoyl-[acyl-carrier protein] <=> UDP-2,3-bis(3-hydroxytetradecanoyl)glucosamine + Acyl-carrier protein (R04550, EC 2.3.1.191). Catalysed by UDP-3-O-[3-hydroxymyristoyl] glucosamine N-acyltransferase: lpxD (HH214_10015).
4. UDP-2,3-bis(3-hydroxytetradecanoyl)glucosamine <=> Lipid X. UDP-2,3-bis(3-hydroxytetradecanoyl)glucosamine + H2O <=> UMP + Lipid X (R04549, EC 3.6.1.54). Catalysed by UDP-2,3-diacylglucosamine hydrolase: HH214_08580.
5. UDP-2,3-bis(3-hydroxytetradecanoyl)glucosamine + Lipid X <=> Lipid A disaccharide. UDP-2,3-bis(3-hydroxytetradecanoyl)glucosamine + Lipid X <=> UDP + Lipid A disaccharide (R04606, EC 2.4.1.182). Catalysed by lipid-A-disaccharide synthase: lpxB (HH214_01175).
6. Lipid A disaccharide <=> 2,3,2'3'-Tetrakis(3-hydroxytetradecanoyl)-D-glucosaminyl-1,6-beta-D-glucosamine 1,4'-bisphosphate. ATP + Lipid A disaccharide <=> ADP + 2,3,2'3'-Tetrakis(3-hydroxytetradecanoyl)-D-glucosaminyl-1,6-beta-D-glucosamine 1,4'-bisphosphate (R04657, EC 2.7.1.130). Catalysed by tetraacyldisaccharide 4'-kinase: lpxK (HH214_03915).
7. 2,3,2'3'-Tetrakis(3-hydroxytetradecanoyl)-D-glucosaminyl-1,6-beta-D-glucosamine 1,4'-bisphosphate <=> 3-Deoxy-D-manno-octulosonyl-lipid IV(A). 2,3,2'3'-Tetrakis(3-hydroxytetradecanoyl)-D-glucosaminyl-1,6-beta-D-glucosamine 1,4'-bisphosphate + CMP-3-deoxy-D-manno-octulosonate <=> 3-Deoxy-D-manno-octulosonyl-lipid IV(A) + CMP (R04658, EC 2.4.99.12). Catalysed by 3-deoxy-D-manno-octulosonic-acid transferase: HH214_03535.
8. 3-Deoxy-D-manno-octulosonyl-lipid IV(A) <=> KDO2-lipid IVA. 3-Deoxy-D-manno-octulosonyl-lipid IV(A) + CMP-3-deoxy-D-manno-octulosonate <=> KDO2-lipid IVA + CMP (R05074, EC 2.4.99.13). Catalysed by 3-deoxy-D-manno-octulosonic-acid transferase: HH214_03535.
9. KDO2-lipid IVA <=> Lauroyl-KDO2-lipid IV(A). Reaction R05146. No gene is listed for this step.
10. Lauroyl-KDO2-lipid IV(A) <=> KDO2-lipid A. Reaction R05075. No gene is listed for this step.

Pentose phosphate pathway (Pentose phosphate cycle) (module M00004, partly present):
1. beta-D-Glucose 6-phosphate <=> D-Glucono-1,5-lactone 6-phosphate. Reaction R02736 or R10907. No gene is listed for this step.
2. D-Glucono-1,5-lactone 6-phosphate <=> 6-Phospho-D-gluconate. D-Glucono-1,5-lactone 6-phosphate + H2O <=> 6-Phospho-D-gluconate (R02035, EC 3.1.1.31). Catalysed by 6-phosphogluconolactonase: HH214_05450.
3. 6-Phospho-D-gluconate <=> D-Ribulose 5-phosphate. Reaction R01528 or R10221. No gene is listed for this step.
4. D-Ribulose 5-phosphate <=> D-Xylulose 5-phosphate. Reaction R01529 (HH214_19085), as in step 4 of module M00007.
5. From the product of step 3: D-Ribulose 5-phosphate <=> D-Ribose 5-phosphate. Reaction R01056 (rpiB), as in step 5 of module M00007.
6. D-Ribose 5-phosphate + D-Xylulose 5-phosphate <=> Sedoheptulose 7-phosphate + D-Glyceraldehyde 3-phosphate. Reaction R01641 (HH214_06610, HH214_06615, HH214_19585, HH214_19590), as in step 3 of module M00007.
7. Sedoheptulose 7-phosphate + D-Glyceraldehyde 3-phosphate <=> D-Erythrose 4-phosphate + D-Fructose 6-phosphate. Reaction R08575 (fsa), as in step 2 of module M00007.
8. D-Erythrose 4-phosphate + D-Xylulose 5-phosphate <=> D-Fructose 6-phosphate + D-Glyceraldehyde 3-phosphate. Reaction R01067 (HH214_06610, HH214_06615, HH214_19585, HH214_19590), as in step 1 of module M00007.
9. D-Fructose 6-phosphate <=> alpha-D-Glucose 6-phosphate. Reaction R13199 (pgi), as in step 2 of module M00001.
10. alpha-D-Glucose 6-phosphate <=> beta-D-Glucose 6-phosphate (R02739, EC 5.3.1.9). Catalysed by glucose-6-phosphate isomerase: pgi.

Methionine biosynthesis, aspartate => homoserine => methionine (module M00017, partly present):
1. L-Aspartate <=> 4-Phospho-L-aspartate. Reaction R00480 (HH214_18670, HH214_19440, thrA), as in step 1 of module M00018.
2. 4-Phospho-L-aspartate <=> L-Aspartate 4-semialdehyde. Reaction R02291 (HH214_14935), as in step 2 of module M00018.
3. L-Aspartate 4-semialdehyde <=> L-Homoserine. Reaction R01773 (HH214_19185, thrA), as in step 3 of module M00018. Alternatively: Reaction R01775 (HH214_19185, thrA), as in step 3 of module M00018.
4. L-Homoserine <=> O-Succinyl-L-homoserine. Succinyl-CoA + L-Homoserine <=> CoA + O-Succinyl-L-homoserine (R01777, EC 2.3.1.46). Catalysed by homoserine O-acetyltransferase/O-succinyltransferase: metX (HH214_19190).
5. O-Succinyl-L-homoserine <=> L-Cystathionine. Reaction R03260. No gene is listed for this step.
6. From the product of step 3: L-Homoserine <=> O-Phospho-L-homoserine. Reaction R01771 (HH214_11270), as in step 4 of module M00018.
7. O-Phospho-L-homoserine <=> L-Cystathionine. Reaction R13363. No gene is listed for this step.
8. L-Cystathionine <=> L-Homocysteine. Reaction R01286. No gene is listed for this step.
9. L-Homocysteine <=> L-Methionine. 5-Methyltetrahydrofolate + L-Homocysteine <=> Tetrahydrofolate + L-Methionine (R00946, EC 2.1.1.13). Catalysed by 5-methyltetrahydrofolate--homocysteine methyltransferase: metH (HH214_10660). Alternatively: 5-Methyltetrahydropteroyltri-L-glutamate + L-Homocysteine <=> Tetrahydropteroyltri-L-glutamate + L-Methionine (R04405, EC 2.1.1.14). Catalysed by 5-methyltetrahydropteroyltriglutamate--homocysteine methyltransferase: metE (HH214_21215).

C5 isoprenoid biosynthesis, non-mevalonate pathway (module M00096, partly present):
1. D-Glyceraldehyde 3-phosphate + Pyruvate <=> 1-Deoxy-D-xylulose 5-phosphate. Pyruvate + D-Glyceraldehyde 3-phosphate <=> 1-Deoxy-D-xylulose 5-phosphate + CO2 (R05636, EC 2.2.1.7). Catalysed by 1-deoxy-D-xylulose-5-phosphate synthase: HH214_07230.
2. 1-Deoxy-D-xylulose 5-phosphate <=> 2-C-Methyl-D-erythritol 4-phosphate. 2-C-Methyl-D-erythritol 4-phosphate + NADP+ <=> 1-Deoxy-D-xylulose 5-phosphate + NADPH + H+ (R05688, EC 1.1.1.267). Catalysed by 1-deoxy-D-xylulose-5-phosphate reductoisomerase: HH214_16505.
3. 2-C-Methyl-D-erythritol 4-phosphate <=> 4-(Cytidine 5'-diphospho)-2-C-methyl-D-erythritol. 2-C-Methyl-D-erythritol 4-phosphate + CTP <=> 4-(Cytidine 5'-diphospho)-2-C-methyl-D-erythritol + Diphosphate (R05633, EC 2.7.7.60). Catalysed by 2-C-methyl-D-erythritol 4-phosphate cytidylyltransferase: HH214_00555.
4. 4-(Cytidine 5'-diphospho)-2-C-methyl-D-erythritol <=> 2-Phospho-4-(cytidine 5'-diphospho)-2-C-methyl-D-erythritol. 4-(Cytidine 5'-diphospho)-2-C-methyl-D-erythritol + ATP <=> 2-Phospho-4-(cytidine 5'-diphospho)-2-C-methyl-D-erythritol + ADP (R05634, EC 2.7.1.148). Catalysed by 4-diphosphocytidyl-2-C-methyl-D-erythritol kinase: HH214_17225.
5. 2-Phospho-4-(cytidine 5'-diphospho)-2-C-methyl-D-erythritol <=> 2-C-Methyl-D-erythritol 2,4-cyclodiphosphate. 2-Phospho-4-(cytidine 5'-diphospho)-2-C-methyl-D-erythritol <=> 2-C-Methyl-D-erythritol 2,4-cyclodiphosphate + CMP (R05637, EC 4.6.1.12). Catalysed by 2-C-methyl-D-erythritol 2,4-cyclodiphosphate synthase: HH214_05065.
6. 2-C-Methyl-D-erythritol 2,4-cyclodiphosphate <=> 1-Hydroxy-2-methyl-2-butenyl 4-diphosphate. 2-C-Methyl-D-erythritol 2,4-cyclodiphosphate + 2 Reduced ferredoxin <=> 1-Hydroxy-2-methyl-2-butenyl 4-diphosphate + H2O + 2 Oxidized ferredoxin (R08689, EC 1.17.7.1). Catalysed by (E)-4-hydroxy-3-methylbut-2-enyl-diphosphate synthase: ispG (HH214_03980). Alternatively: 1-Hydroxy-2-methyl-2-butenyl 4-diphosphate + H2O + Oxidized flavodoxin <=> 2-C-Methyl-D-erythritol 2,4-cyclodiphosphate + Reduced flavodoxin (R10859, EC 1.17.7.3). Catalysed by (E)-4-hydroxy-3-methylbut-2-enyl-diphosphate synthase: ispG.
7. 1-Hydroxy-2-methyl-2-butenyl 4-diphosphate <=> Isopentenyl diphosphate. 1-Hydroxy-2-methyl-2-butenyl 4-diphosphate + 2 Reduced ferredoxin + 2 H+ <=> Isopentenyl diphosphate + 2 Oxidized ferredoxin + H2O (R05884, EC 1.17.7.4). Catalysed by 4-hydroxy-3-methylbut-2-en-1-yl diphosphate reductase: HH214_14985.
8. Isopentenyl diphosphate <=> Dimethylallyl diphosphate. Reaction R01123. No gene is listed for this step.

De novo pyrimidine biosynthesis, glutamine (+ PRPP) => UMP (module M00051, partly present):
1. L-Glutamine <=> Carbamoyl phosphate. 2 ATP + L-Glutamine + HCO3- + H2O <=> 2 ADP + Orthophosphate + L-Glutamate + Carbamoyl phosphate (R00575, EC 6.3.5.5). Catalysed by carbamoyl-phosphate synthase large subunit: carB (HH214_11860); carbamoyl-phosphate synthase small subunit: carA (HH214_03135).
2. Carbamoyl phosphate <=> N-Carbamoyl-L-aspartate. Carbamoyl phosphate + L-Aspartate <=> Orthophosphate + N-Carbamoyl-L-aspartate (R01397, EC 2.1.3.2). Catalysed by aspartate carbamoyltransferase catalytic subunit: HH214_17350.
3. N-Carbamoyl-L-aspartate <=> (S)-Dihydroorotate. (S)-Dihydroorotate + H2O <=> N-Carbamoyl-L-aspartate (R01993, EC 3.5.2.3). Catalysed by dihydroorotase: HH214_03880, HH214_19895.
4. (S)-Dihydroorotate <=> Orotate. (S)-Dihydroorotate + Quinone <=> Orotate + Hydroquinone (R01868, EC 1.3.5.2). Catalysed by dihydroorotate dehydrogenase: HH214_00450.
5. Orotate + 5-Phospho-alpha-D-ribose 1-diphosphate <=> Orotidine 5'-phosphate. Orotidine 5'-phosphate + Diphosphate <=> Orotate + 5-Phospho-alpha-D-ribose 1-diphosphate (R01870, EC 2.4.2.10). Catalysed by orotate phosphoribosyltransferase: HH214_14645.
6. Orotidine 5'-phosphate <=> UMP. Orotidine 5'-phosphate <=> UMP + CO2 (R00965, EC 4.1.1.23). Catalysed by orotidine-5'-phosphate decarboxylase: pyrF (HH214_17335).

Pimeloyl-ACP biosynthesis, BioC-BioH pathway, malonyl-ACP => pimeloyl-ACP (module M00572, partly present):
1. Malonyl-[acyl-carrier protein] <=> Malonyl-[acp] methyl ester. Reaction R09543. No gene is listed for this step.
2. Malonyl-[acp] methyl ester <=> 3-Ketoglutaryl-[acp] methyl ester. Malonyl-[acp] methyl ester + Malonyl-[acyl-carrier protein] <=> 3-Ketoglutaryl-[acp] methyl ester + CO2 + Acyl-carrier protein (R10115, EC 2.3.1.179). Catalysed by 3-oxoacyl-[acyl-carrier-protein] synthase II: fabF.
3. 3-Ketoglutaryl-[acp] methyl ester <=> 3-Hydroxyglutaryl-[acp] methyl ester. 3-Ketoglutaryl-[acp] methyl ester + NADPH + H+ <=> 3-Hydroxyglutaryl-[acp] methyl ester + NADP+ (R10116, EC 1.1.1.100). Catalysed by 3-oxoacyl-[acyl-carrier protein] reductase: fabG, HH214_04210, HH214_05855, HH214_07360, HH214_12595, HH214_15380, HH214_18825, HH214_18830.
4. 3-Hydroxyglutaryl-[acp] methyl ester <=> Enoylglutaryl-[acp] methyl ester. Reaction R10117. No gene is listed for this step.
5. Enoylglutaryl-[acp] methyl ester <=> Glutaryl-[acp] methyl ester. Enoylglutaryl-[acp] methyl ester + NADPH + H+ <=> Glutaryl-[acp] methyl ester + NADP+ (R10118, EC 1.3.1.10). Catalysed by enoyl-[acyl-carrier protein] reductase I: HH214_04195.
6. Glutaryl-[acp] methyl ester <=> 3-Ketopimeloyl-[acp] methyl ester. Glutaryl-[acp] methyl ester + Malonyl-[acyl-carrier protein] <=> 3-Ketopimeloyl-[acp] methyl ester + CO2 + Acyl-carrier protein (R10119, EC 2.3.1.179). Catalysed by 3-oxoacyl-[acyl-carrier-protein] synthase II: fabF.
7. 3-Ketopimeloyl-[acp] methyl ester <=> 3-Hydroxypimeloyl-[acp] methyl ester. 3-Ketopimeloyl-[acp] methyl ester + NADPH + H+ <=> 3-Hydroxypimeloyl-[acp] methyl ester + NADP+ (R10120, EC 1.1.1.100). Catalysed by 3-oxoacyl-[acyl-carrier protein] reductase: fabG, HH214_04210, HH214_05855, HH214_07360, HH214_12595, HH214_15380, HH214_18825, HH214_18830.
8. 3-Hydroxypimeloyl-[acp] methyl ester <=> Enoylpimeloyl-[acp] methyl ester. Reaction R10121. No gene is listed for this step.
9. Enoylpimeloyl-[acp] methyl ester <=> Pimeloyl-[acyl-carrier protein] methyl ester. Enoylpimeloyl-[acp] methyl ester + NADPH + H+ <=> Pimeloyl-[acyl-carrier protein] methyl ester + NADP+ (R10122, EC 1.3.1.10). Catalysed by enoyl-[acyl-carrier protein] reductase I: HH214_04195.
10. Pimeloyl-[acyl-carrier protein] methyl ester <=> Pimeloyl-[acyl-carrier protein]. Reaction R09725. No gene is listed for this step.

Arginine biosynthesis, glutamate => acetylcitrulline => arginine (module M00845, partly present):
1. L-Glutamate <=> N-Acetyl-L-glutamate. Reaction R00259. No gene is listed for this step.
2. N-Acetyl-L-glutamate <=> N-Acetyl-L-glutamate 5-phosphate. ATP + N-Acetyl-L-glutamate <=> ADP + N-Acetyl-L-glutamate 5-phosphate (R02649, EC 2.7.2.8). Catalysed by acetylglutamate kinase: argB (HH214_19450).
3. N-Acetyl-L-glutamate 5-phosphate <=> N-Acetyl-L-glutamate 5-semialdehyde. N-Acetyl-L-glutamate 5-semialdehyde + Orthophosphate + NADP+ <=> N-Acetyl-L-glutamate 5-phosphate + NADPH + H+ (R03443, EC 1.2.1.38). Catalysed by N-acetyl-gamma-glutamyl-phosphate reductase: HH214_20220.
4. N-Acetyl-L-glutamate 5-semialdehyde <=> N-Acetylornithine. N-Acetylornithine + 2-Oxoglutarate <=> N-Acetyl-L-glutamate 5-semialdehyde + L-Glutamate (R02283, EC 2.6.1.11). Catalysed by acetylornithine/N-succinyldiaminopimelate aminotransferase: HH214_20215.
5. N-Acetylornithine + Carbamoyl phosphate <=> N-Acetyl-L-citrulline. Reaction R07245. No gene is listed for this step.
6. N-Acetyl-L-citrulline <=> L-Citrulline. N-Acetyl-L-citrulline + H2O <=> Acetate + L-Citrulline (R09107, EC 3.5.1.16). Catalysed by acetylornithine deacetylase: HH214_00785.
7. L-Citrulline + L-Aspartate <=> N-(L-Arginino)succinate. ATP + L-Citrulline + L-Aspartate <=> AMP + Diphosphate + N-(L-Arginino)succinate (R01954, EC 6.3.4.5). Catalysed by argininosuccinate synthase: argG (HH214_20225).
8. N-(L-Arginino)succinate <=> L-Arginine + Fumarate. N-(L-Arginino)succinate <=> Fumarate + L-Arginine (R01086, EC 4.3.2.1). Catalysed by argininosuccinate lyase: argH (HH214_00755).

PreQ1 biosynthesis, GTP => 7-Aminomethyl-7-deazaguanine (module M00988, partly present):
1. GTP <=> Formamidopyrimidine nucleoside triphosphate. Reaction R00428 (folE), as in step 1 of module M00126.
2. Formamidopyrimidine nucleoside triphosphate <=> 2,5-Diaminopyrimidine nucleoside triphosphate. Reaction R05046 (folE), as in step 2 of module M00126.
3. 2,5-Diaminopyrimidine nucleoside triphosphate <=> 2,5-Diamino-6-(5'-triphosphoryl-3',4'-trihydroxy-2'-oxopentyl)-amino-4-oxopyrimidine. Reaction R05048 (folE), as in step 3 of module M00126.
4. 2,5-Diamino-6-(5'-triphosphoryl-3',4'-trihydroxy-2'-oxopentyl)-amino-4-oxopyrimidine <=> 7,8-Dihydroneopterin 3'-triphosphate. Reaction R04639 (folE), as in step 4 of module M00126.
5. 7,8-Dihydroneopterin 3'-triphosphate <=> 6-Carboxy-5,6,7,8-tetrahydropterin. 7,8-Dihydroneopterin 3'-triphosphate + H2O <=> 6-Carboxy-5,6,7,8-tetrahydropterin + Acetaldehyde + Triphosphate (R09959, EC 4.1.2.50). Catalysed by 6-pyruvoyltetrahydropterin/6-carboxytetrahydropterin synthase: HH214_13485.
6. 6-Carboxy-5,6,7,8-tetrahydropterin <=> 7-Carboxy-7-carbaguanine. 6-Carboxy-5,6,7,8-tetrahydropterin <=> 7-Carboxy-7-carbaguanine + Ammonia (R10002, EC 4.3.99.3). Catalysed by 7-carboxy-7-deazaguanine synthase: HH214_20955.
7. 7-Carboxy-7-carbaguanine <=> 7-Cyano-7-carbaguanine. Reaction R09978. No gene is listed for this step.
8. 7-Cyano-7-carbaguanine <=> 7-Aminomethyl-7-carbaguanine. Reaction R07605. No gene is listed for this step.

Shikimate pathway, phosphoenolpyruvate + erythrose-4P => chorismate (module M00022, partly present):
1. Phosphoenolpyruvate + D-Erythrose 4-phosphate <=> 2-Dehydro-3-deoxy-D-arabino-heptonate 7-phosphate. Reaction R01826. No gene is listed for this step.
2. 2-Dehydro-3-deoxy-D-arabino-heptonate 7-phosphate <=> 3-Dehydroquinate. 2-Dehydro-3-deoxy-D-arabino-heptonate 7-phosphate <=> 3-Dehydroquinate + Orthophosphate (R03083, EC 4.2.3.4). Catalysed by 3-dehydroquinate synthase: aroB (HH214_15460).
3. 3-Dehydroquinate <=> 3-Dehydroshikimate. 3-Dehydroquinate <=> 3-Dehydroshikimate + H2O (R03084, EC 4.2.1.10). Catalysed by 3-dehydroquinate dehydratase II: aroQ (HH214_20710).
4. 3-Dehydroshikimate <=> Shikimate. Reaction R02413. No gene is listed for this step.
5. Shikimate <=> Shikimate 3-phosphate. ATP + Shikimate <=> ADP + Shikimate 3-phosphate (R02412, EC 2.7.1.71). Catalysed by shikimate kinase: HH214_07805.
6. Shikimate 3-phosphate <=> 5-O-(1-Carboxyvinyl)-3-phosphoshikimate. Phosphoenolpyruvate + Shikimate 3-phosphate <=> Orthophosphate + 5-O-(1-Carboxyvinyl)-3-phosphoshikimate (R03460, EC 2.5.1.19). Catalysed by 3-phosphoshikimate 1-carboxyvinyltransferase: aroA (HH214_15440).
7. 5-O-(1-Carboxyvinyl)-3-phosphoshikimate <=> Chorismate. 5-O-(1-Carboxyvinyl)-3-phosphoshikimate <=> Chorismate + Orthophosphate (R01714, EC 4.2.3.5). Catalysed by chorismate synthase: aroC (HH214_16995).

Trehalose biosynthesis, D-glucose-1P => trehalose (module M00565, partly present):
1. D-Glucose 1-phosphate <=> ADP-glucose. Reaction R00948 (HH214_12360), as in step 3 of module M00854.
2. ADP-glucose <=> Amylose. Reaction R02421 (HH214_11840), as in step 4 of module M00854.
3. Amylose <=> Starch. Reaction R02110 (glgB), as in step 5 of module M00854.
4. Starch <=> Maltodextrin. Starch + n H2O <=> (n+1) Maltodextrin (R11261, EC 3.2.1.68). Catalysed by isoamylase: glgX (HH214_14755).
5. Maltodextrin <=> 1-alpha-D-[(1->4)-alpha-D-Glucosyl](n-1)-alpha-D-glucopyranoside. Reaction R01824. No gene is listed for this step.
6. 1-alpha-D-[(1->4)-alpha-D-Glucosyl](n-1)-alpha-D-glucopyranoside <=> alpha,alpha-Trehalose. 1-alpha-D-[(1->4)-alpha-D-Glucosyl](n-1)-alpha-D-glucopyranoside + H2O <=> alpha,alpha-Trehalose + Maltodextrin (R11256, EC 3.2.1.141). Catalysed by maltooligosyltrehalose trehalohydrolase: treZ (HH214_14750).

Pyrimidine deoxyribonucleotide biosynthesis, UDP => dTTP (module M00938, partly present):
1. UDP <=> dUDP. Reaction R02018 (HH214_02985, HH214_02990), as in step 7 of module M00053.
2. dUDP <=> dUTP. Reaction R02331 (HH214_13410), as in step 8 of module M00053.
3. dUTP <=> dUMP. dUTP + H2O <=> dUMP + Diphosphate (R02100, EC 3.6.1.23). Catalysed by dUTP diphosphatase: dut (HH214_13000).
4. dUMP <=> dTMP. dUMP + 5,10-Methylenetetrahydrofolate <=> Dihydrofolate + dTMP (R02101, EC 2.1.1.45). Catalysed by thymidylate synthase: HH214_17220.
5. dTMP <=> dTDP. Reaction R02094. No gene is listed for this step.
6. dTDP <=> dTTP. ATP + dTDP <=> ADP + dTTP (R02093, EC 2.7.4.6). Catalysed by nucleoside-diphosphate kinase: HH214_13410.

Adenine ribonucleotide degradation, AMP => Urate (module M00958, partly present):
1. AMP <=> IMP. Reaction R00181. No gene is listed for this step.
2. IMP <=> Inosine. IMP + H2O <=> Inosine + Orthophosphate (R01126, EC 3.1.3.5). Catalysed by 5'-nucleotidase: HH214_07920; 5'/3'-nucleotidase: surE.
3. From the substrate of step 1: AMP <=> Adenosine. AMP + H2O <=> Adenosine + Orthophosphate (R00183, EC 3.1.3.5). Catalysed by 5'-nucleotidase: HH214_07920; 5'/3'-nucleotidase: surE.
4. Adenosine <=> Inosine. Reaction R01560. No gene is listed for this step.
5. Inosine <=> Hypoxanthine. Inosine + Orthophosphate <=> Hypoxanthine + alpha-D-Ribose 1-phosphate (R01863, EC 2.4.2.1). Catalysed by purine-nucleoside phosphorylase: HH214_03910.
6. Hypoxanthine <=> Xanthine. Hypoxanthine + NAD+ + H2O <=> Xanthine + NADH + H+ (R01768, EC 1.17.1.4). Catalysed by xanthine dehydrogenase YagR molybdenum-binding subunit: HH214_02595, HH214_06810, HH214_06835, HH214_11690; xanthine dehydrogenase YagS FAD-binding subunit: HH214_06815, HH214_06830, HH214_11685; xanthine dehydrogenase YagT iron-sulfur-binding subunit: HH214_06820, HH214_06825, HH214_11680.
7. Xanthine <=> Urate. Reaction R02103 (HH214_02595, HH214_06810, HH214_06835, HH214_11690, HH214_06815, HH214_06830, HH214_11685, HH214_06820, HH214_06825, HH214_11680), as in step 4 of module M00959.

Pantothenate biosynthesis, valine/L-aspartate => pantothenate (module M00119, partly present):
1. L-Valine <=> 3-Methyl-2-oxobutanoic acid. Reaction R01214 (HH214_16685), as in step 5 of module M00019.
2. 3-Methyl-2-oxobutanoic acid <=> 2-Dehydropantoate. 5,10-Methylenetetrahydrofolate + 3-Methyl-2-oxobutanoic acid + H2O <=> Tetrahydrofolate + 2-Dehydropantoate (R01226, EC 2.1.2.11). Catalysed by 3-methyl-2-oxobutanoate hydroxymethyltransferase: panB (HH214_03130).
3. 2-Dehydropantoate <=> (R)-Pantoate. Reaction R02472. No gene is listed for this step.
4. New starting compound: L-Aspartate <=> beta-Alanine. L-Aspartate <=> beta-Alanine + CO2 (R00489, EC 4.1.1.11). Catalysed by aspartate 1-decarboxylase: HH214_11850.
5. (R)-Pantoate + beta-Alanine <=> Pantothenate. ATP + (R)-Pantoate + beta-Alanine <=> AMP + Diphosphate + Pantothenate (R02473, EC 6.3.2.1). Catalysed by pantoate--beta-alanine ligase: HH214_11845.

Galacturonate degradation, bacteria, galacturonate => pyruvate + glyceraldehyde-3P (module M00631, partly present):
1. D-Galacturonate <=> D-Tagaturonate (R01983, EC 5.3.1.12). Catalysed by glucuronate isomerase: uxaC (HH214_02955).
2. D-Tagaturonate <=> D-Altronate. D-Altronate + NAD+ <=> D-Tagaturonate + NADH + H+ (R02555, EC 1.1.1.58). Catalysed by tagaturonate reductase: HH214_01240.
3. D-Altronate <=> 2-Dehydro-3-deoxy-D-gluconate. D-Altronate <=> 2-Dehydro-3-deoxy-D-gluconate + H2O (R01540, EC 4.2.1.7). Catalysed by altronate hydrolase: HH214_01235.
4. 2-Dehydro-3-deoxy-D-gluconate <=> 2-Dehydro-3-deoxy-6-phospho-D-gluconate. Reaction R01541. No gene is listed for this step.
5. 2-Dehydro-3-deoxy-6-phospho-D-gluconate <=> Pyruvate + D-Glyceraldehyde 3-phosphate. 2-Dehydro-3-deoxy-6-phospho-D-gluconate <=> D-Glyceraldehyde 3-phosphate + Pyruvate (R05605, EC 4.1.2.14). Catalysed by 2-dehydro-3-deoxyphosphogluconate aldolase / (4S)-4-hydroxy-2-oxoglutarate aldolase: HH214_02945.

Menaquinone biosynthesis, modified futalosine pathway (module M00931, partly present):
1. Chorismate <=> 3-[(1-Carboxyvinyl)oxy]benzoate. Chorismate <=> 3-[(1-Carboxyvinyl)oxy]benzoate + H2O (R10666, EC 4.2.1.151). Catalysed by chorismate dehydratase: HH214_20525.
2. 3-[(1-Carboxyvinyl)oxy]benzoate <=> 6-Amino-6-deoxyfutalosine. S-Adenosyl-L-methionine + 3-[(1-Carboxyvinyl)oxy]benzoate + H2O <=> 6-Amino-6-deoxyfutalosine + L-Methionine + HCO3- (R10667, EC 2.5.1.120). Catalysed by aminodeoxyfutalosine synthase: mqnE (HH214_20515).
3. 6-Amino-6-deoxyfutalosine <=> Dehypoxanthine futalosine. Reaction R10668. No gene is listed for this step.
4. Dehypoxanthine futalosine <=> Cyclic dehypoxanthine futalosine. Dehypoxanthine futalosine + S-Adenosyl-L-methionine <=> Cyclic dehypoxanthine futalosine + 5'-Deoxyadenosine + L-Methionine (R08588, EC 1.21.98.1). Catalysed by cyclic dehypoxanthinyl futalosine synthase: mqnC (HH214_19700).
5. Cyclic dehypoxanthine futalosine <=> 1,4-Dihydroxy-6-naphthoate. Cyclic dehypoxanthine futalosine <=> 1,4-Dihydroxy-6-naphthoate + Glycerone (R08589, EC 4.1.99.29). Catalysed by 5,8-dihydroxy-2-naphthoate synthase: HH214_13495.

UDP-MurNAc biosynthesis, Fru-6P => UDP-MurNAc (module M00995, partly present):
1. D-Fructose 6-phosphate <=> D-Glucosamine 6-phosphate. L-Glutamine + D-Fructose 6-phosphate <=> L-Glutamate + D-Glucosamine 6-phosphate (R00768, EC 2.6.1.16). Catalysed by glutamine---fructose-6-phosphate transaminase (isomerizing): glmS (HH214_11830).
2. D-Glucosamine 6-phosphate <=> alpha-D-Glucosamine 1-phosphate. Reaction R02060. No gene is listed for this step.
3. alpha-D-Glucosamine 1-phosphate <=> N-Acetyl-alpha-D-glucosamine 1-phosphate. Reaction R05332. No gene is listed for this step.
4. N-Acetyl-alpha-D-glucosamine 1-phosphate <=> UDP-N-acetyl-alpha-D-glucosamine. Reaction R00416. No gene is listed for this step.
5. UDP-N-acetyl-alpha-D-glucosamine <=> UDP-N-acetyl-3-(1-carboxyvinyl)-D-glucosamine. Phosphoenolpyruvate + UDP-N-acetyl-alpha-D-glucosamine <=> UDP-N-acetyl-3-(1-carboxyvinyl)-D-glucosamine + Orthophosphate (R00660, EC 2.5.1.7). Catalysed by UDP-N-acetylglucosamine 1-carboxyvinyltransferase: murA (HH214_06740).
6. UDP-N-acetyl-3-(1-carboxyvinyl)-D-glucosamine <=> UDP-N-acetylmuramate. UDP-N-acetylmuramate + NAD+ <=> UDP-N-acetyl-3-(1-carboxyvinyl)-D-glucosamine + NADH + H+ (R03191, EC 1.3.1.98). Catalysed by UDP-N-acetylmuramate dehydrogenase: murB (HH214_06255). Alternatively: UDP-N-acetylmuramate + NADP+ <=> UDP-N-acetyl-3-(1-carboxyvinyl)-D-glucosamine + NADPH + H+ (R03192, EC 1.3.1.98). Catalysed by UDP-N-acetylmuramate dehydrogenase: murB.

Phenylalanine biosynthesis, chorismate => phenylpyruvate => phenylalanine (module M00024, partly present):
1. Chorismate <=> Prephenate (R01715, EC 5.4.99.5). Catalysed by chorismate mutase: HH214_15445.
2. Prephenate <=> Phenylpyruvate. Prephenate <=> Phenylpyruvate + H2O + CO2 (R01373, EC 4.2.1.51). Catalysed by prephenate dehydratase: HH214_15450.
3. Phenylpyruvate <=> L-Phenylalanine. L-Phenylalanine + 2-Oxoglutarate <=> Phenylpyruvate + L-Glutamate (R00694, EC 2.6.1.1, 2.6.1.9). Catalysed by aspartate aminotransferase: HH214_06735, HH214_16465, HH214_19020; histidinol-phosphate aminotransferase: hisC.

C10-C20 isoprenoid biosynthesis, bacteria (module M00364, partly present):
1. Dimethylallyl diphosphate + Isopentenyl diphosphate <=> Geranyl diphosphate. Dimethylallyl diphosphate + Isopentenyl diphosphate <=> Diphosphate + Geranyl diphosphate (R01658, EC 2.5.1.1). Catalysed by geranylgeranyl diphosphate synthase, type II: HH214_01640.
2. Geranyl diphosphate + Isopentenyl diphosphate <=> trans,trans-Farnesyl diphosphate. Geranyl diphosphate + Isopentenyl diphosphate <=> Diphosphate + trans,trans-Farnesyl diphosphate (R02003, EC 2.5.1.10). Catalysed by geranylgeranyl diphosphate synthase, type II: HH214_01640.
3. trans,trans-Farnesyl diphosphate + Isopentenyl diphosphate <=> Geranylgeranyl diphosphate. trans,trans-Farnesyl diphosphate + Isopentenyl diphosphate <=> Diphosphate + Geranylgeranyl diphosphate (R02061, EC 2.5.1.29). Catalysed by geranylgeranyl diphosphate synthase, type II: HH214_01640.

Methionine degradation (module M00035, partly present):
1. L-Methionine <=> S-Adenosyl-L-methionine. Orthophosphate + Diphosphate + S-Adenosyl-L-methionine <=> ATP + L-Methionine + H2O (R00177, EC 2.5.1.6). Catalysed by S-adenosylmethionine synthetase: HH214_05170.
2. S-Adenosyl-L-methionine <=> S-Adenosyl-L-homocysteine. Reaction R04858. No gene is listed for this step.
3. S-Adenosyl-L-homocysteine <=> L-Homocysteine. S-Adenosyl-L-homocysteine + H2O <=> Adenosine + L-Homocysteine (R00192, EC 3.13.2.1). Catalysed by adenosylhomocysteinase: HH214_05240.
4. L-Serine + L-Homocysteine <=> L-Cystathionine. Reaction R01290 (HH214_16990), as in step 1 of module M00338.

Glucuronate degradation, glucuronate => pyruvate + glyceraldehyde-3P (module M00061, partly present):
1. D-Glucuronate <=> D-Fructuronate (R01482, EC 5.3.1.12). Catalysed by glucuronate isomerase: uxaC.
2. D-Fructuronate <=> D-Mannonate. Reaction R02454. No gene is listed for this step.
3. D-Mannonate <=> 2-Dehydro-3-deoxy-D-gluconate. D-Mannonate <=> 2-Dehydro-3-deoxy-D-gluconate + H2O (R05606, EC 4.2.1.8). Catalysed by mannonate dehydratase: uxuA (HH214_13380).
4. 2-Dehydro-3-deoxy-D-gluconate <=> 2-Dehydro-3-deoxy-6-phospho-D-gluconate. Reaction R01541. No gene is listed for this step.
5. 2-Dehydro-3-deoxy-6-phospho-D-gluconate <=> Pyruvate + D-Glyceraldehyde 3-phosphate. Reaction R05605 (HH214_02945), as in step 5 of module M00631.

ADP-LDmanHep biosynthesis, sedoheptulose-7P => ADP-LDmanHep (module M00064, partly present):
1. Sedoheptulose 7-phosphate <=> D-glycero-beta-D-manno-Heptose 7-phosphate (R05645, EC 5.3.1.28). Catalysed by D-sedoheptulose 7-phosphate isomerase: HH214_14355.
2. D-glycero-beta-D-manno-Heptose 7-phosphate <=> D-glycero-beta-D-manno-Heptose 1,7-bisphosphate. Reaction R05646. No gene is listed for this step.
3. D-glycero-beta-D-manno-Heptose 1,7-bisphosphate <=> D-glycero-beta-D-manno-Heptose 1-phosphate. D-glycero-beta-D-manno-Heptose 1,7-bisphosphate + H2O <=> D-glycero-beta-D-manno-Heptose 1-phosphate + Orthophosphate (R05647, EC 3.1.3.82). Catalysed by D-glycero-D-manno-heptose 1,7-bisphosphate phosphatase: HH214_20125.
4. D-glycero-beta-D-manno-Heptose 1-phosphate <=> ADP-D-glycero-beta-D-manno-heptose. ATP + D-glycero-beta-D-manno-Heptose 1-phosphate <=> Diphosphate + ADP-D-glycero-beta-D-manno-heptose (R05644, EC 2.7.7.70). Catalysed by D-glycero-beta-D-manno-heptose 1-phosphate adenylyltransferase: rfaE2 (HH214_17290).
5. ADP-D-glycero-beta-D-manno-heptose <=> ADP-L-glycero-beta-D-manno-heptose. Reaction R05176. No gene is listed for this step.

C1-unit interconversion, prokaryotes (module M00140, partly present):
1. Tetrahydrofolate <=> 5,10-Methylenetetrahydrofolate. 5,10-Methylenetetrahydrofolate + Glycine + H2O <=> Tetrahydrofolate + L-Serine (R00945, EC 2.1.2.1). Catalysed by glycine hydroxymethyltransferase: HH214_07215.
2. 5,10-Methylenetetrahydrofolate <=> 5,10-Methenyltetrahydrofolate. 5,10-Methylenetetrahydrofolate + NADP+ <=> 5,10-Methenyltetrahydrofolate + NADPH (R01220, EC 1.5.1.5). Catalysed by methylenetetrahydrofolate dehydrogenase (NADP+) / methenyltetrahydrofolate cyclohydrolase: HH214_20940.
